One subsystem of KBase model GCF_000724605.1, a genome-scale metabolic model of Actinotignum schaalii: 3 reactions and 3 genes.
The model file names no subsystems; reactions are grouped by the subsystem or pathway that their identifiers have in BiGG, VMH, KEGG or MetaCyc, so a group may be only a fragment of its pathway.

reaction | equation | compartment | EC | gene rule | PMID
UDP-N-acetylmuramate:L-alanine ligase (ADP-forming) | ATP + L-Alanine + UDP-MurNAc => ADP + Phosphate + H+ + UDP-N-acetylmuramoyl-L-alanine | cytosol | 6.3.2.8 | murC | -
UDP-N-acetylmuramoyl-L-alanine:D-glutamate ligase(ADP-forming) | ATP + D-Glutamate + UDP-N-acetylmuramoyl-L-alanine => ADP + Phosphate + H+ + UDP-N-acetylmuramoyl-L-alanyl-D-glutamate | cytosol | 6.3.2.9 | murD | -
glutamate racemase | L-Glutamate <=> D-Glutamate | cytosol | 5.1.1.3 | murI | -

Subsystem: D-Glutamine and D-glutamate metabolism